Gut microbiome atlas model msp_0211: Butanoate metabolism
Organism: Mediterranea massiliensis (metagenomic species pangenome msp_0211)
11 reactions.
The model file names no subsystems; reactions are grouped by the subsystem or pathway that their identifiers have in BiGG, VMH, KEGG or MetaCyc, so a group may be only a fragment of its pathway.

1. butyraldehyde:NAD+ oxidoreductase (CoA-acetylating), EC 1.2.1.10, 1.2.1.57
   NAD + CoA + Butanal → NADH + H+ + Butyryl-CoA  (cytosol)

2. Butanoyl-CoA:orthophosphate butanoyltransferase, EC 2.3.1.19
   Phosphate + H+ + Butyryl-CoA ⇌ CoA + Butanoylphosphate  (cytosol)

3. ATP:butyrate 1-phosphotransferase, EC 2.7.2.7
   ADP + Butanoylphosphate → ATP + H+ + Butyrate  (cytosol)

4. Butanoyl-CoA:acetate CoA-transferase, EC 2.8.3.8
   Acetate + Butyryl-CoA → Acetyl-CoA + Butyrate  (cytosol)

5. acetyl-CoA: 4-hydroxybutanoate CoA transferase, EC 2.8.3.-
   Acetyl-CoA + 4-Hydroxybutanoate ⇌ Acetate + 4-Hydroxybutyryl-CoA  (cytosol)

6. 4-hydroxybutyryl-CoA dehydratase, EC 4.2.1.120
   4-Hydroxybutyryl-CoA ⇌ H2O + 3-Butenoyl-CoA  (cytosol)

7. Vinylacetyl-CoA delta3-delta2-isomerase, EC 5.3.3.3
   3-Butenoyl-CoA ⇌ Crotonyl-CoA  (cytosol)

8. 4-Hydroxybutanoate:NAD+ oxidoreductase, EC 1.1.1.61
   NADH + H+ + 4-Oxobutanoate → NAD + 4-Hydroxybutanoate  (cytosol)

9. rxn02527, EC 1.1.1.-
   NADH + H+ + Butanal → NAD + n-Butanol  (cytosol)

10. rxn02528, EC 1.1.1.-
   NADPH + H+ + Butanal ⇌ NADP + n-Butanol  (cytosol)

11. 3-Butyn-1-al:NAD+ oxidoreductase, EC 1.2.1.3
   H2O + NAD + 3-Butyn-1-al → NADH + 2 H+ + 3-Butynoate  (cytosol)